One subsystem of SRR9222178.asm1 (Gibbons-Lab/2021_microbiome_course_data), a genome-scale metabolic model of an organism or community that the file does not name: 3 reactions and 2 genes.
The model file names no subsystems; reactions are grouped by the subsystem or pathway that their identifiers have in BiGG, VMH, KEGG or MetaCyc, so a group may be only a fragment of its pathway.

- 2 Reduced glutathione + Hydrogen peroxide → Oxidized glutathione + 2 H2O in the cytosol. Glutathione peridoxase (EC 1.11.1.9), encoded by k141_0_83.
- Reduced glutathione + H2O → Cys Gly + L-Glutamate in the cytosol. Glutathione hydralase (periplasmic) (EC 3.4.19.13), encoded by k141_190_4.
- 5-Oxoproline + ATP + 2 H2O → ADP + L-Glutamate + H+ + Phosphate in the cytosol. 5-Oxoproline amidohydrolase (ATP-hydrolysing) (ir) (EC 3.5.2.9), no gene assigned.

Subsystem: Glutathione metabolism